One subsystem of KBase model GCF_001618885.1, a genome-scale metabolic model of Staphylococcus condimenti: 7 reactions and 11 genes.
The model file names no subsystems; reactions are grouped by the subsystem or pathway that their identifiers have in BiGG, VMH, KEGG or MetaCyc, so a group may be only a fragment of its pathway.

reaction | equation | compartment | EC | gene rule | PMID
UDPglucose 4-epimerase | UDP-glucose <=> UDP-galactose | cytosol | 5.1.3.2 | A4G25_RS11275 and A4G25_RS09890 | -
UTP:alpha-D-galactose-1-phosphate uridylyltransferase | UTP + D-Galactose 1-phosphate <=> PPi + UDP-galactose | cytosol | 2.7.7.10 | A4G25_RS11280 | -
Raffinose fructohydrolase | H2O + Melitose => D-Fructose + Melibiose | cytosol | 3.2.1.26 | A4G25_RS12445 | -
Lactose 6-phosphate 6-phosphogalactohydrolase | H2O + Lactose-6-phosphate => beta-D-Glucose + 6-Phospho-D-galactose | cytosol | 3.2.1.85 | A4G25_RS04355 | -
D-Galactose 6-phosphate ketol-isomerase | 6-Phospho-D-galactose <=> D-Tagatose 6-phosphate | cytosol | 5.3.1.26 | A4G25_RS04325 or A4G25_RS04330 | -
ATP:D-tagatose-6-phosphate 1-phosphotransferase | ATP + D-Tagatose 6-phosphate <=> ADP + H+ + D-Tagatose 1,6-biphosphate | cytosol | 2.7.1.11, 2.7.1.144, 2.7.1.56 | (A4G25_RS04335 and A4G25_RS05945) or A4G25_RS00985 | -
ATP:D-galactose 1-phosphotransferase | ATP + Galactose <=> ADP + H+ + D-Galactose 1-phosphate | cytosol | 2.7.1.6 | A4G25_RS11270 | -

Subsystem: Galactose metabolism